GCA_003086375-draft (mjrimon/Sulfolobus-panGEM): purine ribonucleosides degradation
Organism: an organism or community that the file does not name
16 reactions and 3 genes.

reaction | equation | compartment | EC | gene rule | PMID
rxn01137_c0: Adenosine aminohydrolase | H2O + H+ + Adenosine → NH3 + Inosine | cytosol | 3.5.4.4 | PVU69486.1 | -
rxn01358_c0: inosine:phosphate alpha-D-ribosyltransferase | Phosphate + Inosine ⇌ Ribose 1-phosphate + HYXN | cytosol | 2.4.2.1 | PVU70941.1 | -
rxn01985_c0: Deoxyinosine:orthophosphate ribosyltransferase | Phosphate + Deoxyinosine ⇌ HYXN + deoxyribose-1-phosphate | cytosol | 2.4.2.1 | PVU70941.1 | -
rxn01446_c0: Deoxyguanosine:orthophosphate ribosyltransferase | Phosphate + Deoxyguanosine ⇌ Guanine + deoxyribose-1-phosphate | cytosol | 2.4.2.1 | PVU70941.1 | -
rxn01548_c0: guanosine:phosphate alpha-D-ribosyltransferase | Phosphate + Guanosine ⇌ Ribose 1-phosphate + Guanine | cytosol | 2.4.2.1 | PVU70941.1 | -
rxn00778_c0: D-Ribose 1,5-phosphomutase | Ribose 1-phosphate ⇌ ribose-5-phosphate | cytosol | 5.4.2.2, 2.7.5.1 | PVU71146.1 | -
rxn01138_c0: Adenosine:phosphate alpha-D-ribosyltransferase | Phosphate + Adenosine ⇌ Adenine + Ribose 1-phosphate | cytosol | 2.4.2.1 | PVU70941.1 | -
rxn01859_c0: Deoxyadenosine:orthophosphate ribosyltransferase | Phosphate + Deoxyadenosine ⇌ Adenine + deoxyribose-1-phosphate | cytosol | 2.4.2.1 | PVU70941.1 | -
rxn01799_c0: deoxyuridine:orthophosphate 2-deoxy-D-ribosyltransferase | Phosphate + Deoxyuridine ⇌ Uracil + deoxyribose-1-phosphate | cytosol | 2.4.2.1 | PVU70941.1 | -
rxn01986_c0: 2-Deoxy-D-ribose 1-phosphate 1,5-phosphomutase | deoxyribose-1-phosphate ⇌ deoxyribose-5-phosphate | cytosol | 5.4.2.7, 2.7.5.6 | PVU71146.1 | -
rxn01684_c0: purine-nucleoside:phosphate ribosyltransferase | Phosphate + Nebularine ⇌ Ribose 1-phosphate + Purine | cytosol | 2.4.2.1 | PVU70941.1 | -
rxn15115_c0: D-Ribose 1,5-phosphomutase | Ribose 1-phosphate ⇌ alpha-D-Ribose 5-phosphate | cytosol | 5.4.2.2, 2.7.5.1 | PVU71146.1 | -
rxn01646_c0: N-Ribosylnicotinamide:orthophosphate ribosyltransferase | Phosphate + N-Ribosylnicotinamide → H+ + Ribose 1-phosphate + Nicotinamide | cytosol | 2.4.2.1 | PVU70941.1 | -
rxn01647_c0: Nicotinate D-ribonucleoside:orthophosphate ribosyltransferase | Phosphate + Nicotinate D-ribonucleoside → H+ + Ribose 1-phosphate + Niacin | cytosol | 2.4.2.1 | PVU70941.1 | -
rxn01649_c0: Xanthosine:orthophosphate ribosyltransferase | Phosphate + Xanthosine → Ribose 1-phosphate + XAN | cytosol | 2.4.2.1 | PVU70941.1 | -
rxn01858_c0: Deoxyadenosine aminohydrolase | H2O + H+ + Deoxyadenosine → NH3 + Deoxyinosine | cytosol | 3.5.4.4 | PVU69486.1 | -

Genes: PVU71146.1, PVU69486.1, PVU70941.1